A KEGG organism pathway
Organism: Campylobacter fetus subsp. venerealis cfvi03/293 (Prokaryotes > Bacteria > Campylobacterota > Campylobacter)
Derived from the reference map by orthology, which does not show that the pathway is active here.

Genes
flgA (CFVI03293_0861): flagellar basal body P-ring formation protein FlgA [K02386]
flgB (CFVI03293_0673): flagellar basal-body rod protein FlgB [K02387]
flgC (CFVI03293_0672): flagellar basal-body rod protein FlgC [K02388]
flgD (CFVI03293_0009): flagellar basal-body rod modification protein FlgD [K02389]
flgE (CFVI03293_0008): flagellar hook protein FlgE [K02390]
flgE2 (CFVI03293_1824): flagellar hook protein FlgE [K02390]
flgG2 (CFVI03293_0518): flagellar basal-body rod protein FlgF [K02391]
flgG (CFVI03293_0519): flagellar basal-body rod protein FlgG [K02392]
flgH (CFVI03293_0935): flagellar L-ring protein FlgH [K02393]
flgI (CFVI03293_0097): flagellar P-ring protein FlgI [K02394]
flgK (CFVI03293_0101): flagellar hook-associated protein 1 [K02396]
flgL (CFVI03293_0651): flagellar hook-associated protein 3 FlgL [K02397]
flhA (CFVI03293_1094): flagellar biosynthesis protein FlhA [K02400]
flhB (CFVI03293_0341): flagellar biosynthesis protein FlhB [K02401]
fliA (CFVI03293_1545): RNA polymerase sigma factor FliA [K02405]
flaC (CFVI03293_0516): flagellar secreted protein [K02406]
fliD (CFVI03293_0093): flagellar hook-associated protein 2 [K02407]
fliE (CFVI03293_0671): flagellar hook-basal body complex protein FliE [K02408]
fliF (CFVI03293_0267): flagellar M-ring protein FliF [K02409]
fliG (CFVI03293_0266): flagellar motor switch protein FliG [K02410]
fliH (CFVI03293_0265): flagellar assembly protein FliH [K02411]
fliI (CFVI03293_1718): flagellar export apparatus, flagellum-specific ATP synthase FliI [K02412; EC 7.4.2.8]
fliK (CFVI03293_0010): flagellar hook-length control protein FliK [K02414]
fliL (CFVI03293_0831): flagellar protein FliL [K02415]
fliM (CFVI03293_1546): flagellar motor switch protein FliM [K02416]
fliN (CFVI03293_0354): flagellar motor switch protein FliN [K02417]
fliY (CFVI03293_1547): flagellar motor switch protein FliN [K02417]
fliP (CFVI03293_0720): flagellar biosynthesis protein FliP [K02419]
fliQ (CFVI03293_0204): flagellar biosynthesis protein FliQ [K02420]
fliR (CFVI03293_1477): flagellar biosynthesis protein FliR [K02421]
fliS (CFVI03293_0092): flagellar secretion chaperone FliS [K02422]
motA (CFVI03293_0230): chemotaxis protein MotA [K02556]
motB (CFVI03293_0231): chemotaxis protein MotB [K02557]
rpoD (CFVI03293_0517): RNA polymerase primary sigma factor [K03086]
rpoN (CFVI03293_0896): RNA polymerase sigma-54 factor [K03092]
flgP (CFVI03293_1499): outer membrane protein FlgP [K09860]
flgQ (CFVI03293_1498): flagellar motility protein FlgQ [K24346]

This pathway is Flagellar assembly - Campylobacter fetus subsp. venerealis cfvi03/293.
KEGG pathway cfv02040
Class: Cellular Processes > Cell motility
